One subsystem of SRR9205543.asm1 (Gibbons-Lab/2021_microbiome_course_data), a genome-scale metabolic model of an organism or community that the file does not name: 3 reactions and 2 genes.
The model file names no subsystems; reactions are grouped by the subsystem or pathway that their identifiers have in BiGG, VMH, KEGG or MetaCyc, so a group may be only a fragment of its pathway.

1. L-aspartate oxidase, EC 1.4.1.21
   L-Aspartate + Nicotinamide adenine dinucleotide => 2 H+ + Iminoaspartate + Nicotinamide adenine dinucleotide - reduced  (cytosol)
   Genes: k141_45_62
   Rhea 42440, 42441; KEGG R07410; MetaNetX MNXR96089

2. L-aspartate oxidase, EC 1.4.1.21
   L-Aspartate + Nicotinamide adenine dinucleotide phosphate => 2 H+ + Iminoaspartate + Nicotinamide adenine dinucleotide phosphate - reduced  (cytosol)
   Genes: k141_45_62
   Rhea 42444, 42445; KEGG R07407; MetaNetX MNXR96090

3. NAPRTase (rev), EC 2.4.2.11
   H+ + Nicotinate + 5-Phospho-alpha-D-ribose 1-diphosphate <=> Nicotinate D-ribonucleotide + Diphosphate  (cytosol)
   Genes: k141_74_52
   Rhea 13393, 13394; MetaNetX MNXR101910

Subsystem: Nicotinate and nicotinamide metabolism